SRR9220408.asm1 (Gibbons-Lab/2021_microbiome_course_data): Folate biosynthesis
Organism: an organism or community that the file does not name
5 reactions and 3 genes.
The model file names no subsystems; reactions are grouped by the subsystem or pathway that their identifiers have in BiGG, VMH, KEGG or MetaCyc, so a group may be only a fragment of its pathway.

- Folate + H+ + NADH → 7,8-Dihydrofolate + NAD+ in the cytosol. Dihydrofolate:NAD+ oxidoreductase (EC 1.5.1.3), encoded by k141_52_122.
- Dihydroneopterin → 2 Amino 4 hydroxy 6 hydroxymethyl 7 8 dihydropteridine + Glycolaldehyde in the cytosol. Dihydroneopterin aldolase, encoded by k141_61_4.
- 2 Amino 4 hydroxy 6 hydroxymethyl 7 8 dihydropteridine + 4-Aminobenzoate → Dihydropteroate + H2O in the cytosol. Dihydropteroate synthase, encoded by k141_61_3.
- Folate + 2 H+ + 2 NADH → 2 NAD+ + 5,6,7,8-Tetrahydrofolate in the cytosol. 5,6,7,8-Tetrahydrofolate:NAD+ oxidoreductase (EC 1.5.1.3), encoded by k141_52_122.
- Folate + 2 H+ + 2 NADPH → 2 NADP+ + 5,6,7,8-Tetrahydrofolate in the cytosol. 5,6,7,8-Tetrahydrofolate:NADP+ oxidoreductase (EC 1.5.1.3), encoded by k141_52_122.

Genes: k141_52_122, k141_61_4, k141_61_3